Fatty acid synthesis in Salmonella enterica subsp enterica serovar Agona str 08 A 05
Subsystem of AGORA2 Salmonella enterica subsp enterica serovar Agona str 08 A 05, a genome-scale metabolic model of Salmonella enterica subsp enterica serovar Agona str 08 A 05, version 2.01. It holds 131 reactions and 11 genes.

reaction | equation | compartment | EC | gene rule | PMID
2-methylpropionyl-ACPmalonyl-[acyl-carrier-protein] C-acyltransferase (decarboxylating) | 2-methylpropionyl-ACP,isobutyryl-ACP + H+ + Malonyl-[acyl-carrier protein] -> 4-methyl-3-oxo-pentanoyl-ACP + acyl carrier protein + CO2 | cytosol | 2.3.1.41 | SA08_RS21495 and SA08_RS21515 | -
4-methyl-3-oxo-pentanoyl-ACPNADP+ oxidoreductase | 4-methyl-3-oxo-pentanoyl-ACP + H+ + NADPH <-> 4-methyl-3-hydroxy-pentanoyl-ACP + NADP+ | cytosol | 1.1.1.100 | SA08_RS21505 | -
3-methylbutanoyl-ACPmalonyl-[acyl-carrier-protein] C-acyltransferase (decarboxylating) | 3-methylbutanoyl-ACP,isovaleryl-ACP + H+ + Malonyl-[acyl-carrier protein] -> 5-methyl-3-oxo-hexanoyl-ACP + acyl carrier protein + CO2 | cytosol | 2.3.1.41 | SA08_RS21515 and SA08_RS21495 | -
5-methyl-3-oxo-hexanoyl-ACPNADP+ oxidoreductase | 5-methyl-3-oxo-hexanoyl-ACP + H+ + NADPH <-> 5-methyl-3-hydroxy-hexanoyl-ACP + NADP+ | cytosol | 1.1.1.100 | SA08_RS21505 | -
5-methyl-3-hydroxy-hexanoyl-ACP hydro-lyase | 5-methyl-3-hydroxy-hexanoyl-ACP -> 5-methyl-trans-hex-2-enoyl-ACP + H2O | cytosol | 4.2.1.59 | - | -
5-methyl-trans-hex-2-enoyl-ACPNAD+ oxidoreductase (A-specific) | 5-methyl-trans-hex-2-enoyl-ACP + H+ + NADH -> 5-methyl-hexanoyl-ACP + NAD+ | cytosol | 1.3.1.9 | SA08_RS18000 | -
5-methyl-hexanoyl-ACPmalonyl-[acyl-carrier-protein] C-acyltransferase (decarboxylating) | 5-methyl-hexanoyl-ACP + H+ + Malonyl-[acyl-carrier protein] -> 7-methyl-3-oxo-octanoyl-ACP + acyl carrier protein + CO2 | cytosol | 2.3.1.41 | SA08_RS21495 and SA08_RS21515 | -
7-methyl-3-oxo-octanoyl-ACPNADP+ oxidoreductase | 7-methyl-3-oxo-octanoyl-ACP + H+ + NADPH <-> 7-methyl-3-hydroxy-octanoyl-ACP + NADP+ | cytosol | 1.1.1.100 | SA08_RS21505 | -
7-methyl-3-hydroxy-octanoyl-ACP hydro-lyase | 7-methyl-3-hydroxy-octanoyl-ACP -> 7-methyl-trans-oct-2-enoyl-ACP + H2O | cytosol | 4.2.1.59 | - | -
7-methyl-trans-oct-2-enoyl-ACPNAD+ oxidoreductase (A-specific) | 7-methyl-trans-oct-2-enoyl-ACP + H+ + NADH -> 7-methyl-octanoyl-ACP + NAD+ | cytosol | 1.3.1.9 | SA08_RS18000 | -
7-methyl-octanoyl-ACPmalonyl-[acyl-carrier-protein] C-acyltransferase (decarboxylating) | 7-methyl-octanoyl-ACP + H+ + Malonyl-[acyl-carrier protein] -> 9-methyl-3-oxo-decanoyl-ACP + acyl carrier protein + CO2 | cytosol | 2.3.1.41 | SA08_RS21515 and SA08_RS21495 | -
9-methyl-3-oxo-decanoyl-ACPNADP+ oxidoreductase | 9-methyl-3-oxo-decanoyl-ACP + H+ + NADPH <-> 9-methyl-3-hydroxy-decanoyl-ACP + NADP+ | cytosol | 1.1.1.100 | SA08_RS21505 | -
9-methyl-3-hydroxy-decanoyl-ACP hydro-lyase | 9-methyl-3-hydroxy-decanoyl-ACP -> 9-methyl-trans-dec-2-enoyl-ACP + H2O | cytosol | 4.2.1.59 | - | -
9-methyl-trans-dec-2-enoyl-ACPNAD+ oxidoreductase (A-specific) | 9-methyl-trans-dec-2-enoyl-ACP + H+ + NADH -> 9-methyl-decanoyl-ACP + NAD+ | cytosol | 1.3.1.9 | SA08_RS18000 | -
9-methyl-decanoyl-ACPmalonyl-[acyl-carrier-protein] C-acyltransferase (decarboxylating) | 9-methyl-decanoyl-ACP + H+ + Malonyl-[acyl-carrier protein] -> 11-methyl-3-oxo-dodecanoyl-ACP + acyl carrier protein + CO2 | cytosol | 2.3.1.41 | SA08_RS21515 and SA08_RS21495 | -
11-methyl-3-oxo-dodecanoyl-ACPNADP+ oxidoreductase | 11-methyl-3-oxo-dodecanoyl-ACP + H+ + NADPH <-> 11-methyl-3-hydroxy-dodecanoyl-ACP + NADP+ | cytosol | 1.1.1.100 | SA08_RS21505 | -
11-methyl-3-hydroxy-dodecanoyl-ACP hydro-lyase | 11-methyl-3-hydroxy-dodecanoyl-ACP -> 11-methyl-trans-dodec-2-enoyl-ACP + H2O | cytosol | 4.2.1.59 | - | -
11-methyl-trans-dodec-2-enoyl-ACPNAD+ oxidoreductase (A-specific) | 11-methyl-trans-dodec-2-enoyl-ACP + H+ + NADH -> 11-methyl-dodecanoyl-ACP + NAD+ | cytosol | 1.3.1.9 | SA08_RS18000 | -
11-methyl-dodecanoyl-ACPmalonyl-[acyl-carrier-protein] C-acyltransferase (decarboxylating) | 11-methyl-dodecanoyl-ACP + H+ + Malonyl-[acyl-carrier protein] -> 13-methyl-3-oxo-tetra-decanoyl-ACP + acyl carrier protein + CO2 | cytosol | 2.3.1.41 | SA08_RS21515 and SA08_RS21495 | -
13-methyl-3-oxo-tetra-decanoyl-ACPNADP+ oxidoreductase | 13-methyl-3-oxo-tetra-decanoyl-ACP + H+ + NADPH <-> 13-methyl-3-hydroxy-tetra-decanoyl-ACP + NADP+ | cytosol | 1.1.1.100 | SA08_RS21505 | -
13-methyl-3-hydroxy-tetra-decanoyl-ACP hydro-lyase | 13-methyl-3-hydroxy-tetra-decanoyl-ACP -> 13-methyl-trans-tetra-dec-2-enoyl-ACP + H2O | cytosol | 4.2.1.59 | - | -
13-methyl-trans-tetra-dec-2-enoyl-ACPNAD+ oxidoreductase (A-specific) | 13-methyl-trans-tetra-dec-2-enoyl-ACP + H+ + NADH -> 13-methyl-tetra-decanoyl-ACP + NAD+ | cytosol | 1.3.1.9 | SA08_RS18000 | -
13-methyl-tetra-decanoyl-ACPmalonyl-[acyl-carrier-protein] C-acyltransferase (decarboxylating) | 13-methyl-tetra-decanoyl-ACP + H+ + Malonyl-[acyl-carrier protein] -> 15-methyl-3-oxo-hexa-decanoyl-ACP + acyl carrier protein + CO2 | cytosol | 2.3.1.41 | SA08_RS21495 and SA08_RS21515 | -
15-methyl-3-oxo-hexa-decanoyl-ACPNADP+ oxidoreductase | 15-methyl-3-oxo-hexa-decanoyl-ACP + H+ + NADPH <-> 15-methyl-3-hydroxy-hexa-decanoyl-ACP + NADP+ | cytosol | 1.1.1.100 | SA08_RS21505 | -
15-methyl-3-hydroxy-hexa-decanoyl-ACP hydro-lyase | 15-methyl-3-hydroxy-hexa-decanoyl-ACP -> 15-methyl-trans-hexa-dec-2-enoyl-ACP + H2O | cytosol | 4.2.1.59 | - | -
15-methyl-trans-hexa-dec-2-enoyl-ACPNAD+ oxidoreductase (A-specific) | 15-methyl-trans-hexa-dec-2-enoyl-ACP + H+ + NADH -> 15-methyl-hexa-decanoyl-ACP + NAD+ | cytosol | 1.3.1.9 | SA08_RS18000 | -
4-methyl-3-oxo-hexanoyl-ACPmalonyl-[acyl-carrier-protein] C-acyltransferase (decarboxylating) | 2-methylbutanoyl-ACP,2-methylbutyryl-ACP + H+ + Malonyl-[acyl-carrier protein] -> 4-methyl-3-oxo-hexanoyl-ACP + acyl carrier protein + CO2 | cytosol | 2.3.1.41 | SA08_RS21495 and SA08_RS21515 | -
4-methyl-3-oxo-hexanoyl-ACPNADP+ oxidoreductase | 4-methyl-3-oxo-hexanoyl-ACP + H+ + NADPH <-> 4-methyl-3-hydroxy-hexanoyl-ACP + NADP+ | cytosol | 1.1.1.100 | SA08_RS21505 | -
4-methyl-3-hydroxy-hexanoyl-ACP hydro-lyase | 4-methyl-3-hydroxy-hexanoyl-ACP -> 4-methyl-trans-hex-2-enoyl-ACP + H2O | cytosol | 4.2.1.59 | - | -
4-methyl-trans-hex-2-enoyl-ACPNAD+ oxidoreductase (A-specific) | 4-methyl-trans-hex-2-enoyl-ACP + H+ + NADH -> 4-methyl-hexanoyl-ACP + NAD+ | cytosol | 1.3.1.9 | SA08_RS18000 | -
4-methyl-hexanoyl-ACPmalonyl-[acyl-carrier-protein] C-acyltransferase (decarboxylating) | 4-methyl-hexanoyl-ACP + H+ + Malonyl-[acyl-carrier protein] -> 6-methyl-3-oxo-octanoyl-ACP + acyl carrier protein + CO2 | cytosol | 2.3.1.41 | SA08_RS21495 and SA08_RS21515 | -
6-methyl-3-oxo-octanoyl-ACPNADP+ oxidoreductase | 6-methyl-3-oxo-octanoyl-ACP + H+ + NADPH <-> 6-methyl-3-hydroxy-octanoyl-ACP + NADP+ | cytosol | 1.1.1.100 | SA08_RS21505 | -
6-methyl-3-hydroxy-octanoyl-ACP hydro-lyase | 6-methyl-3-hydroxy-octanoyl-ACP -> 6-methyl-trans-oct-2-enoyl-ACP + H2O | cytosol | 4.2.1.59 | - | -
6-methyl-trans-oct-2-enoyl-ACPNAD+ oxidoreductase (A-specific) | 6-methyl-trans-oct-2-enoyl-ACP + H+ + NADH -> 6-methyl-octanoyl-ACP + NAD+ | cytosol | 1.3.1.9 | SA08_RS18000 | -
6-methyl-octanoyl-ACPmalonyl-[acyl-carrier-protein] C-acyltransferase (decarboxylating) | 6-methyl-octanoyl-ACP + H+ + Malonyl-[acyl-carrier protein] -> 8-methyl-3-oxo-decanoyl-ACP + acyl carrier protein + CO2 | cytosol | 2.3.1.41 | SA08_RS21515 and SA08_RS21495 | -
8-methyl-3-oxo-decanoyl-ACPNADP+ oxidoreductase | 8-methyl-3-oxo-decanoyl-ACP + H+ + NADPH <-> 8-methyl-3-hydroxy-decanoyl-ACP + NADP+ | cytosol | 1.1.1.100 | SA08_RS21505 | -
8-methyl-3-hydroxy-decanoyl-ACP hydro-lyase | 8-methyl-3-hydroxy-decanoyl-ACP -> 8-methyl-trans-dec-2-enoyl-ACP + H2O | cytosol | 4.2.1.59 | - | -
8-methyl-trans-dec-2-enoyl-ACPNAD+ oxidoreductase (A-specific) | 8-methyl-trans-dec-2-enoyl-ACP + H+ + NADH -> 8-methyl-decanoyl-ACP + NAD+ | cytosol | 1.3.1.9 | SA08_RS18000 | -
8-methyl-decanoyl-ACPmalonyl-[acyl-carrier-protein] C-acyltransferase (decarboxylating) | 8-methyl-decanoyl-ACP + H+ + Malonyl-[acyl-carrier protein] -> 10-methyl-3-oxo-dodecanoyl-ACP + acyl carrier protein + CO2 | cytosol | 2.3.1.41 | SA08_RS21515 and SA08_RS21495 | -
10-methyl-3-oxo-dodecanoyl-ACPNADP+ oxidoreductase | 10-methyl-3-oxo-dodecanoyl-ACP + H+ + NADPH <-> 10-methyl-3-hydroxy-dodecanoyl-ACP + NADP+ | cytosol | 1.1.1.100 | SA08_RS21505 | -
10-methyl-3-hydroxy-dodecanoyl-ACP hydro-lyase | 10-methyl-3-hydroxy-dodecanoyl-ACP -> 10-methyl-trans-dodec-2-enoyl-ACP + H2O | cytosol | 4.2.1.59 | - | -
10-methyl-trans-dodec-2-enoyl-ACPNAD+ oxidoreductase (A-specific) | 10-methyl-trans-dodec-2-enoyl-ACP + H+ + NADH -> 10-methyl-dodecanoyl-ACP + NAD+ | cytosol | 1.3.1.9 | SA08_RS18000 | -
10-methyl-dodecanoyl-ACPmalonyl-[acyl-carrier-protein] C-acyltransferase (decarboxylating) | 10-methyl-dodecanoyl-ACP + H+ + Malonyl-[acyl-carrier protein] -> 12-methyl-3-oxo-tetra-decanoyl-ACP + acyl carrier protein + CO2 | cytosol | 2.3.1.41 | SA08_RS21495 and SA08_RS21515 | -
12-methyl-3-oxo-tetra-decanoyl-ACPNADP+ oxidoreductase | 12-methyl-3-oxo-tetra-decanoyl-ACP + H+ + NADPH <-> 12-methyl-3-hydroxy-tetra-decanoyl-ACP + NADP+ | cytosol | 1.1.1.100 | SA08_RS21505 | -
12-methyl-3-hydroxy-tetra-decanoyl-ACP hydro-lyase | 12-methyl-3-hydroxy-tetra-decanoyl-ACP -> 12-methyl-trans-tetra-dec-2-enoyl-ACP + H2O | cytosol | 4.2.1.59 | - | -
12-methyl-trans-tetra-dec-2-enoyl-ACPNAD+ oxidoreductase (A-specific) | 12-methyl-trans-tetra-dec-2-enoyl-ACP + H+ + NADH -> 12-methyl-tetra-decanoyl-ACP + NAD+ | cytosol | 1.3.1.9 | SA08_RS18000 | -
12-methyl-tetra-decanoyl-ACPmalonyl-[acyl-carrier-protein] C-acyltransferase (decarboxylating) | 12-methyl-tetra-decanoyl-ACP + H+ + Malonyl-[acyl-carrier protein] -> 14-methyl-3-oxo-hexa-decanoyl-ACP + acyl carrier protein + CO2 | cytosol | 2.3.1.41 | SA08_RS21495 and SA08_RS21515 | -
14-methyl-3-oxo-hexa-decanoyl-ACPNADP+ oxidoreductase | 14-methyl-3-oxo-hexa-decanoyl-ACP + H+ + NADPH <-> 14-methyl-3-hydroxy-hexa-decanoyl-ACP + NADP+ | cytosol | 1.1.1.100 | SA08_RS21505 | -
14-methyl-3-hydroxy-hexa-decanoyl-ACP hydro-lyase | 14-methyl-3-hydroxy-hexa-decanoyl-ACP -> 14-methyl-trans-hexa-dec-2-enoyl-ACP + H2O | cytosol | 4.2.1.59 | - | -
14-methyl-trans-hexa-dec-2-enoyl-ACPNAD+ oxidoreductase (A-specific) | 14-methyl-trans-hexa-dec-2-enoyl-ACP + H+ + NADH -> 14-methyl-hexa-decanoyl-ACP + NAD+ | cytosol | 1.3.1.9 | SA08_RS18000 | -
10-methyl-trans-undec-2-enoyl-ACPNAD+ oxidoreductase (A-specific) | 10-methyl-trans-undec-2-enoyl-ACP + H+ + NADH -> 10-methyl-undecanoyl-ACP + NAD+ | cytosol | 1.3.1.9 | SA08_RS18000 | -
10-methyl-undecanoyl-ACPmalonyl-[acyl-carrier-protein] C-acyltransferase (decarboxylating) | 10-methyl-undecanoyl-ACP + H+ + Malonyl-[acyl-carrier protein] -> 12-methyl-3-oxo-tridecanoyl-ACP + acyl carrier protein + CO2 | cytosol | 2.3.1.41 | SA08_RS21495 and SA08_RS21515 | -
12-methyl-3-oxo-tridecanoyl-ACPNADP+ oxidoreductase | 12-methyl-3-oxo-tridecanoyl-ACP + H+ + NADPH <-> 12-methyl-3-hydroxy-tridecanoyl-ACP + NADP+ | cytosol | 1.1.1.100 | SA08_RS21505 | -
12-methyl-trans-tridec-2-enoyl-ACPNAD+ oxidoreductase (A-specific) | 12-methyl-trans-tridec-2-enoyl-ACP + H+ + NADH -> 12-methyl-tridecanoyl-ACP + NAD+ | cytosol | 1.3.1.9 | SA08_RS18000 | -
12-methyl-tridecanoyl-ACPmalonyl-[acyl-carrier-protein] C-acyltransferase (decarboxylating) | 12-methyl-tridecanoyl-ACP + H+ + Malonyl-[acyl-carrier protein] -> 14-methyl-3-oxo-pentadecanoyl-ACP + acyl carrier protein + CO2 | cytosol | 2.3.1.41 | SA08_RS21495 and SA08_RS21515 | -
14-methyl-3-oxo-pentadecanoyl-ACPNADP+ oxidoreductase | 14-methyl-3-oxo-pentadecanoyl-ACP + H+ + NADPH <-> 14-methyl-3-hydroxy-pentadecanoyl-ACP + NADP+ | cytosol | 1.1.1.100 | SA08_RS21505 | -
14-methyl-trans-pentadec-2-enoyl-ACPNAD+ oxidoreductase (A-specific) | 14-methyl-trans-pentadec-2-enoyl-ACP + H+ + NADH -> 14-methyl-pentadecanoyl-ACP + NAD+ | cytosol | 1.3.1.9 | SA08_RS18000 | -
4-methyl-trans-pent-2-enoyl-ACPNAD+ oxidoreductase (A-specific) | 4-methyl-trans-pent-2-enoyl-ACP + H+ + NADH -> 4-methyl-pentanoyl-ACP + NAD+ | cytosol | 1.3.1.9 | SA08_RS18000 | -
4-methyl-pentanoyl-ACPmalonyl-[acyl-carrier-protein] C-acyltransferase (decarboxylating) | 4-methyl-pentanoyl-ACP + H+ + Malonyl-[acyl-carrier protein] -> 6-methyl-3-oxo-heptanoyl-ACP + acyl carrier protein + CO2 | cytosol | 2.3.1.41 | SA08_RS21515 and SA08_RS21495 | -
6-methyl-3-oxo-heptanoyl-ACPNADP+ oxidoreductase | 6-methyl-3-oxo-heptanoyl-ACP + H+ + NADPH <-> 6-methyl-3-hydroxy-heptanoyl-ACP + NADP+ | cytosol | 1.1.1.100 | SA08_RS21505 | -
6-methyl-trans-hept-2-enoyl-ACPNAD+ oxidoreductase (A-specific) | 6-methyl-trans-hept-2-enoyl-ACP + H+ + NADH -> 6-methyl-heptanoyl-ACP + NAD+ | cytosol | 1.3.1.9 | SA08_RS18000 | -
6-methyl-heptanoyl-ACPmalonyl-[acyl-carrier-protein] C-acyltransferase (decarboxylating) | 6-methyl-heptanoyl-ACP + H+ + Malonyl-[acyl-carrier protein] -> 8-methyl-3-oxo-nonanoyl-ACP + acyl carrier protein + CO2 | cytosol | 2.3.1.41 | SA08_RS21495 and SA08_RS21515 | -
8-methyl-3-oxo-nonanoyl-ACPNADP+ oxidoreductase | 8-methyl-3-oxo-nonanoyl-ACP + H+ + NADPH <-> 8-methyl-3-hydroxy-nonanoyl-ACP + NADP+ | cytosol | 1.1.1.100 | SA08_RS21505 | -
8-methyl-trans-non-2-enoyl-ACPNAD+ oxidoreductase (A-specific) | 8-methyl-trans-non-2-enoyl-ACP + H+ + NADH -> 8-methyl-nonanoyl-ACP + NAD+ | cytosol | 1.3.1.9 | SA08_RS18000 | -
8-methyl-nonanoyl-ACPmalonyl-[acyl-carrier-protein] C-acyltransferase (decarboxylating) | 8-methyl-nonanoyl-ACP + H+ + Malonyl-[acyl-carrier protein] -> 10-methyl-3-oxo-undecanoyl-ACP + acyl carrier protein + CO2 | cytosol | 2.3.1.41 | SA08_RS21495 and SA08_RS21515 | -
10-methyl-3-oxo-undecanoyl-ACPNADP+ oxidoreductase | 10-methyl-3-oxo-undecanoyl-ACP + H+ + NADPH <-> 10-methyl-3-hydroxy-undecanoyl-ACP + NADP+ | cytosol | 1.1.1.100 | SA08_RS21505 | -
3-hydroxyacyl-CoA dehydratase (3-hydroxyisobutyryl-CoA) | 2-Methylprop-2-enoyl-CoA + H2O -> (S)-3-Hydroxyisobutyryl-CoA | cytosol | 4.2.1.17 | SA08_RS24485 or SA08_RS07970 | -
2-Methylprop-2-enoyl-CoA (2-Methylbut-2-enoyl-CoA) | 2-methylcrotonoyl-CoA(4-) + H2O <-> (2S,3S)-3-hydroxy-2-methylbutanoyl-CoA(4-) | cytosol | 4.2.1.17 | SA08_RS24485 or SA08_RS07970 | -
3-hydroxyacyl-CoA dehydrogenase (2-Methylacetoacetyl-CoA) | (2S,3S)-3-hydroxy-2-methylbutanoyl-CoA(4-) + NAD+ <-> 2-methylacetoacetyl-CoA(4-) + H+ + NADH | cytosol | 1.1.1.35 | ((SA08_RS24485 or SA08_RS07970) and unknown gene) or (SA08_RS24485 or SA08_RS07970) | -
Fatty-Acid- Coenzyme A Ligase (Tetradecanoate) | ATP + CoA + tetradecanoate (n-C14:0) -> AMP + Diphosphate + Tetradecanoyl-CoA (n-C14:0CoA) | cytosol | 6.2.1.3 | SA08_RS18570 or WP_001532413.1 | -
C160 Fatty Acid Activation | ATP + CoA + Hexadecanoate (n-C16:0) -> AMP + Palmitoyl-CoA (n-C16:0CoA) + Diphosphate | cytosol | 6.2.1.3 | WP_001532413.1 or SA08_RS18570 | -
Fatty-Acid- Coenzyme A Ligase (Hexadecenoate) | ATP + CoA + Hexadecenoate (n-C16:1) <-> AMP + Hexadecenoyl-CoA (n-C16:1CoA) + Diphosphate | cytosol | - | WP_001532413.1 or SA08_RS18570 | -
C180 Fatty Acid Activation | ATP + CoA + octadecanoate (n-C18:0) -> AMP + Diphosphate + Stearoyl-CoA (n-C18:0CoA) | cytosol | 6.2.1.3 | WP_001532413.1 or SA08_RS18570 | -
C181 Fatty Acid Activation | ATP + CoA + octadecenoate (n-C18:1) -> AMP + Octadecenoyl-CoA (n-C18:1CoA) + Diphosphate | cytosol | 6.2.1.3 | SA08_RS18570 or WP_001532413.1 | -
fatty-acid--CoA ligase (ANTEISO15) | ATP + CoA + Fatty acid (Anteiso-C15:0) <-> fa4coa,Anteiso-C15:0 CoA Anteisopentadecanoyl-CoA + AMP + Diphosphate | cytosol | 6.2.1.3 | SA08_RS18570 or WP_001532413.1 | -
fatty-acid--CoA ligase (ANTEISO17) | ATP + CoA + Fatty acid (Anteiso-C17:0) <-> fa12coa,Anteiso-C17:0 CoA Anteisoheptadecanoyl-CoA + AMP + Diphosphate | cytosol | 6.2.1.3 | SA08_RS18570 or WP_001532413.1 | -
fatty-acid--CoA ligase (ISO14) | ATP + CoA + Fatty acid (Iso-C14:0) <-> AMP + fa1coa,Iso-C14:0 CoA Isotetradecanoyl-CoA + Diphosphate | cytosol | 6.2.1.3 | SA08_RS18570 or WP_001532413.1 | -
fatty-acid--CoA ligase (ISO15) | ATP + CoA + Fatty acid (Iso-C15:0) <-> AMP + fa3coa,Iso-C15:0 CoA Isopentadecanoyl-CoA + Diphosphate | cytosol | 6.2.1.3 | WP_001532413.1 or SA08_RS18570 | -
fatty-acid--CoA ligase (ISO16) | ATP + CoA + Fatty acid (iso-C16:0) <-> AMP + fa6coa,Iso-C16:0 CoA Isohexadecanoyl-CoA + Diphosphate | cytosol | 6.2.1.3 | WP_001532413.1 or SA08_RS18570 | -
fatty-acid--CoA ligase (ISO17) | ATP + CoA + Fatty acid (Iso-C17:0) <-> AMP + fa11coa, Iso-C17:0 CoA Isoheptadecanoyl-CoA + Diphosphate | cytosol | 6.2.1.3 | SA08_RS18570 or WP_001532413.1 | -
3-hydroxyacyl-CoA dehydrogenase (acetoacetyl-CoA) | Acetoacetyl-CoA + H+ + NADH <-> (S)-3-hydroxybutanoyl-CoA(4-) + NAD+ | cytosol | 1.1.1.35 | (unknown gene and (SA08_RS24485 or SA08_RS07970)) or (SA08_RS07970 or SA08_RS24485) | -
3-hydroxyacyl-CoA dehydratase (3-hydroxybutanoyl-CoA) | (S)-3-hydroxybutanoyl-CoA(4-) <-> crotonoyl-CoA(4-) + H2O | cytosol | 4.2.1.17 | SA08_RS07970 or SA08_RS24485 | -
3-hydroxyacyl-CoA dehydrogenase (3-oxohexanoyl-CoA) | 3-Oxohexanoyl-CoA + H+ + NADH <-> (S)-3-Hydroxyhexanoyl-CoA + NAD+ | cytosol | 1.1.1.35 | (unknown gene and (SA08_RS07970 or SA08_RS24485)) or (SA08_RS24485 or SA08_RS07970) | -
3-hydroxyacyl-CoA dehydrogenase (3-oxooctanoyl-CoA) | 3-Oxooctanoyl-CoA + H+ + NADH <-> (S)-3-Hydroxyoctanoyl-CoA + NAD+ | cytosol | 1.1.1.35 | ((SA08_RS24485 or SA08_RS07970) and unknown gene) or (SA08_RS07970 or SA08_RS24485) | -
3-hydroxyacyl-CoA dehydratase (3-hydroxyoctanoyl-CoA) | (S)-3-Hydroxyoctanoyl-CoA <-> H2O + trans-Oct-2-enoyl-CoA | cytosol | 4.2.1.17 | SA08_RS24485 or SA08_RS07970 | -
3-hydroxyacyl-CoA dehydrogenase (3-oxodecanoyl-CoA) | 3-Oxodecanoyl-CoA + H+ + NADH <-> (S)-3-Hydroxydecanoyl-CoA + NAD+ | cytosol | 1.1.1.35 | ((SA08_RS07970 or SA08_RS24485) and unknown gene) or (SA08_RS07970 or SA08_RS24485) | -
3-hydroxyacyl-CoA dehydratase (3-hydroxydecanoyl-CoA) | (S)-3-Hydroxydecanoyl-CoA <-> trans-Dec-2-enoyl-CoA + H2O | cytosol | 4.2.1.17 | SA08_RS24485 or SA08_RS07970 | -
3-hydroxyacyl-CoA dehydrogenase (3-oxododecanoyl-CoA) | 3-Oxododecanoyl-CoA + H+ + NADH <-> (S)-3-Hydroxydodecanoyl-CoA + NAD+ | cytosol | 1.1.1.35 | (unknown gene and (SA08_RS07970 or SA08_RS24485)) or (SA08_RS24485 or SA08_RS07970) | -
3-hydroxyacyl-CoA dehydratase (3-hydroxydodecanoyl-CoA) | (S)-3-Hydroxydodecanoyl-CoA <-> trans-Dodec-2-enoyl-CoA + H2O | cytosol | 4.2.1.17 | SA08_RS24485 or SA08_RS07970 | -
3-hydroxyacyl-CoA dehydrogenase (3-oxotetradecanoyl-CoA) | 3-Oxotetradecanoyl-CoA + H+ + NADH <-> (S)-3-Hydroxytetradecanoyl-CoA + NAD+ | cytosol | 1.1.1.35 | (unknown gene and (SA08_RS24485 or SA08_RS07970)) or (SA08_RS07970 or SA08_RS24485) | -
3-hydroxyacyl-CoA dehydratase (3-hydroxytetradecanoyl-CoA) | (S)-3-Hydroxytetradecanoyl-CoA <-> H2O + trans-Tetradec-2-enoyl-CoA | cytosol | 4.2.1.17 | SA08_RS07970 or SA08_RS24485 | -
3-hydroxyacyl-CoA dehydrogenase (3-oxohexadecanoyl-CoA) | 3-oxopalmitoyl-CoA(4-) + H+ + NADH <-> (S)-3-Hydroxyhexadecanoyl-CoA + NAD+ | cytosol | 1.1.1.35 | (unknown gene and (SA08_RS07970 or SA08_RS24485)) or (SA08_RS07970 or SA08_RS24485) | -
3-hydroxyacyl-CoA dehydratase (3-hydroxyhexadecanoyl-CoA) | (S)-3-Hydroxyhexadecanoyl-CoA <-> H2O + trans-Hexadec-2-enoyl-CoA | cytosol | 4.2.1.17 | SA08_RS07970 or SA08_RS24485 | -
3-hydroxyadipyl-CoA dehydrogenase (NADH) | (3S)-3-Hydroxyadipyl-CoA + NAD+ -> H+ + NADH + 3-Oxoadipyl-CoA | cytosol | 1.1.1.35 | (unknown gene and (SA08_RS07970 or SA08_RS24485)) or (SA08_RS24485 or SA08_RS07970) | -
beta-ketoacyl-ACP synthase | Acetyl-ACP + H+ + Malonyl-[acyl-carrier protein] -> acyl carrier protein + Acetoacetyl-ACP + CO2 | cytosol | 2.3.1.41 | (SA08_RS21515 and SA08_RS21495) or SA08_RS07920 | -
3-oxoacyl-[acyl-carrier-protein] reductase (n-C4:0) | Acetoacetyl-ACP + H+ + NADPH <-> (3R)-3-Hydroxyacyl-[acyl-carrier protein] + NADP+ | cytosol | 1.1.1.100 | SA08_RS21505 | -
3-hydroxyacyl-[acyl-carrier-protein] dehydratase (n-C4:0) | (3R)-3-Hydroxyacyl-[acyl-carrier protein] -> But-2-enoyl-[acyl-carrier protein] + H2O | cytosol | 4.2.1.59 | - | -
enoyl-[acyl-carrier-protein] reductase (NADH) (n-C4:0) | But-2-enoyl-[acyl-carrier protein] + H+ + NADH -> Butyryl-ACP (n-C4:0ACP) + NAD+ | cytosol | 1.3.1.9 | SA08_RS18000 | -
3-oxoacyl-[acyl-carrier-protein] synthase (n-C6:0) | Butyryl-ACP (n-C4:0ACP) + H+ + Malonyl-[acyl-carrier protein] -> 3-Oxohexanoyl-[acyl-carrier protein] + acyl carrier protein + CO2 | cytosol | 2.3.1.41 | (SA08_RS21495 and SA08_RS21515) or SA08_RS07920 | -
3-oxoacyl-[acyl-carrier-protein] reductase (n-C6:0) | 3-Oxohexanoyl-[acyl-carrier protein] + H+ + NADPH <-> (R)-3-Hydroxyhexanoyl-[acyl-carrier protein] + NADP+ | cytosol | 1.1.1.100 | SA08_RS21505 | -
3-hydroxyacyl-[acyl-carrier-protein] dehydratase (n-C6:0) | (R)-3-Hydroxyhexanoyl-[acyl-carrier protein] -> H2O + trans-Hex-2-enoyl-[acyl-carrier protein] | cytosol | 4.2.1.59 | - | -
enoyl-[acyl-carrier-protein] reductase (NADH) (n-C6:0) | H+ + NADH + trans-Hex-2-enoyl-[acyl-carrier protein] -> Hexanoyl-ACP (n-C6:0ACP) + NAD+ | cytosol | 1.3.1.9 | SA08_RS18000 | -
3-oxoacyl-[acyl-carrier-protein] synthase (n-C8:0) | H+ + Hexanoyl-ACP (n-C6:0ACP) + Malonyl-[acyl-carrier protein] -> 3-Oxooctanoyl-[acyl-carrier protein] + acyl carrier protein + CO2 | cytosol | 2.3.1.41 | (SA08_RS21495 and SA08_RS21515) or SA08_RS07920 | -
3-oxoacyl-[acyl-carrier-protein] reductase (n-C8:0) | 3-Oxooctanoyl-[acyl-carrier protein] + H+ + NADPH <-> (R)-3-Hydroxyoctanoyl-[acyl-carrier protein] + NADP+ | cytosol | 1.1.1.100 | SA08_RS21505 | -
3-hydroxyacyl-[acyl-carrier-protein] dehydratase (n-C8:0) | (R)-3-Hydroxyoctanoyl-[acyl-carrier protein] -> H2O + trans-Oct-2-enoyl-[acyl-carrier protein] | cytosol | 4.2.1.59 | - | -
enoyl-[acyl-carrier-protein] reductase (NADH) (n-C8:0) | H+ + NADH + trans-Oct-2-enoyl-[acyl-carrier protein] -> NAD+ + Octanoyl-ACP (n-C8:0ACP) | cytosol | 1.3.1.9 | SA08_RS18000 | -
3-oxoacyl-[acyl-carrier-protein] synthase (n-C10:0) | H+ + Malonyl-[acyl-carrier protein] + Octanoyl-ACP (n-C8:0ACP) -> 3-Oxodecanoyl-[acyl-carrier protein] + acyl carrier protein + CO2 | cytosol | 2.3.1.41 | (SA08_RS21495 and SA08_RS21515) or SA08_RS07920 | -
3-oxoacyl-[acyl-carrier-protein] reductase (n-C10:0) | 3-Oxodecanoyl-[acyl-carrier protein] + H+ + NADPH <-> (R)-3-Hydroxydecanoyl-[acyl-carrier protein] + NADP+ | cytosol | 1.1.1.100 | SA08_RS21505 | -
3-hydroxyacyl-[acyl-carrier-protein] dehydratase (n-C10:0) | (R)-3-Hydroxydecanoyl-[acyl-carrier protein] -> H2O + trans-Dec-2-enoyl-[acyl-carrier protein] | cytosol | 4.2.1.59 | - | -
enoyl-[acyl-carrier-protein] reductase (NADH) (n-C10:0) | H+ + NADH + trans-Dec-2-enoyl-[acyl-carrier protein] -> Decanoyl-ACP (n-C10:0ACP) + NAD+ | cytosol | 1.3.1.9 | SA08_RS18000 | -
3-oxoacyl-[acyl-carrier-protein] synthase (n-C12:0) | Decanoyl-ACP (n-C10:0ACP) + H+ + Malonyl-[acyl-carrier protein] -> 3-Oxododecanoyl-[acyl-carrier protein] + acyl carrier protein + CO2 | cytosol | 2.3.1.41 | (SA08_RS21515 and SA08_RS21495) or SA08_RS07920 | -
3-oxoacyl-[acyl-carrier-protein] reductase (n-C12:0) | 3-Oxododecanoyl-[acyl-carrier protein] + H+ + NADPH <-> (R)-3-Hydroxydodecanoyl-[acyl-carrier protein] + NADP+ | cytosol | 1.1.1.100 | SA08_RS21505 | -
3-hydroxyacyl-[acyl-carrier-protein] dehydratase (n-C12:0) | (R)-3-Hydroxydodecanoyl-[acyl-carrier protein] -> H2O + trans-Dodec-2-enoyl-[acyl-carrier protein] | cytosol | 4.2.1.59 | - | -
enoyl-[acyl-carrier-protein] reductase (NADH) (n-C12:0) | H+ + NADH + trans-Dodec-2-enoyl-[acyl-carrier protein] -> Dodecanoyl-ACP (n-C12:0ACP) + NAD+ | cytosol | 1.3.1.9 | SA08_RS18000 | -
3-oxoacyl-[acyl-carrier-protein] synthase (n-C14:0) | Dodecanoyl-ACP (n-C12:0ACP) + H+ + Malonyl-[acyl-carrier protein] -> 3-Oxotetradecanoyl-[acyl-carrier protein] + acyl carrier protein + CO2 | cytosol | 2.3.1.41 | (SA08_RS21495 and SA08_RS21515) or SA08_RS07920 | -
3-oxoacyl-[acyl-carrier-protein] reductase (n-C14:0) | 3-Oxotetradecanoyl-[acyl-carrier protein] + H+ + NADPH <-> (R)-3-Hydroxytetradecanoyl-[acyl-carrier protein] + NADP+ | cytosol | 1.1.1.100 | SA08_RS21505 | -
3-hydroxyacyl-[acyl-carrier-protein] dehydratase (n-C14:0) | (R)-3-Hydroxytetradecanoyl-[acyl-carrier protein] -> H2O + trans-Tetradec-2-enoyl-[acyl-carrier protein] | cytosol | 4.2.1.59 | - | -
enoyl-[acyl-carrier-protein] reductase (NADH) (n-C14:0) | H+ + NADH + trans-Tetradec-2-enoyl-[acyl-carrier protein] -> Myristoyl-ACP (n-C14:0ACP) + NAD+ | cytosol | 1.3.1.9 | SA08_RS18000 | -
3-oxoacyl-[acyl-carrier-protein] synthase (n-C16:0) | H+ + Malonyl-[acyl-carrier protein] + Myristoyl-ACP (n-C14:0ACP) -> 3-Oxohexadecanoyl-[acyl-carrier protein] + acyl carrier protein + CO2 | cytosol | 2.3.1.41 | (SA08_RS21495 and SA08_RS21515) or SA08_RS07920 | -
3-oxoacyl-[acyl-carrier-protein] reductase (n-C16:0) | 3-Oxohexadecanoyl-[acyl-carrier protein] + H+ + NADPH <-> R-3-hydroxypalmitoyl-[acyl-carrier protein] + NADP+ | cytosol | 1.1.1.100 | SA08_RS21505 | -
3-hydroxyacyl-[acyl-carrier-protein] dehydratase (n-C16:0) | R-3-hydroxypalmitoyl-[acyl-carrier protein] -> H2O + trans-Hexadec-2-enoyl-[acyl-carrier protein] | cytosol | 4.2.1.59 | - | -
enoyl-[acyl-carrier-protein] reductase (NADH) (n-C16:0) | H+ + NADH + trans-Hexadec-2-enoyl-[acyl-carrier protein] -> NAD+ + Palmitoyl-ACP (n-C16:0ACP) | cytosol | 1.3.1.9 | SA08_RS18000 | -
3-oxoacyl-[acyl-carrier-protein] synthase (n-C18:0) | H+ + Malonyl-[acyl-carrier protein] + Palmitoyl-ACP (n-C16:0ACP) -> 3-Oxooctadecanoyl-[acyl-carrier protein] + acyl carrier protein + CO2 | cytosol | 2.3.1.41 | SA08_RS21515 and SA08_RS21495 | -
3-oxoacyl-[acyl-carrier-protein] reductase (n-C18:0) | 3-Oxooctadecanoyl-[acyl-carrier protein] + H+ + NADPH <-> (R)-3-Hydroxyoctadecanoyl-[acyl-carrier protein] + NADP+ | cytosol | 1.1.1.100 | SA08_RS21505 | -
3-hydroxyacyl-[acyl-carrier-protein] dehydratase (n-C18:0) | (R)-3-Hydroxyoctadecanoyl-[acyl-carrier protein] -> H2O + trans-octadec-2-enoyl-[acyl-carrier protein] | cytosol | 4.2.1.59 | - | -
enoyl-[acyl-carrier-protein] reductase (NADH) (n-C18:0) | H+ + NADH + trans-octadec-2-enoyl-[acyl-carrier protein] -> NAD+ + Octadecanoyl-ACP (n-C18:0ACP) | cytosol | 1.3.1.9 | SA08_RS18000 | -
Palmitoyl Coenzyme A Hydrolase | docosanoylcoa + H2O <-> CoA + Behenic acid + H+ | cytosol | - | WP_000425488.1 or SA08_RS21990 | -
Palmitoyl Coenzyme A Hydrolase | H2O + tetracosanoyl-CoA (n-C24:0CoA) <-> CoA + H+ + lignocerate | cytosol | 3.1.2.2 | SA08_RS21990 or WP_000425488.1 | -
RE3237 | H2O + nervonyl coenzyme A <-> CoA + H+ + nervonate | cytosol | - | SA08_RS21990 or WP_000425488.1 | -
RE3238 | 11-cis-eicosenoyl-CoA + H2O <-> Eicosenoic acid + CoA + H+ | cytosol | - | WP_000425488.1 or SA08_RS21990 | -
RE3239 | cis-13-docosenoyl-CoA + H2O <-> CoA + docosenoic acid (C22:1) + H+ | cytosol | - | SA08_RS21990 or WP_000425488.1 | -

Genes: SA08_RS21505, SA08_RS21495, SA08_RS21515, SA08_RS07920, SA08_RS18000, SA08_RS07970, SA08_RS24485, SA08_RS18570, WP_001532413.1, WP_000425488.1, SA08_RS21990